Cardiolipin Biosynthesis CL(a-13:0/14:0/a-17:0/i-21:0) (SMP0675456)

Organism: Rattus norvegicus
Category: Metabolite Pathway / Metabolic
Propagated by homology from SMP0230730

Description:
Cardiolipin (CL) is an important component of the inner mitochondrial membrane where it constitutes about 20% of the total lipid composition. It is essential for the optimal function of numerous enzymes that are involved in mitochondrial energy metabolism (Wikipedia). Cardiolipin biosynthesis occurs mainly in the mitochondria, but there also exists an alternative synthesis route for CDP-diacylglycerol that takes place in the endoplasmic reticulum. This second route may supplement this pathway. All membrane-localized enzymes are coloured dark green in the image. First, dihydroxyacetone phosphate (or glycerone phosphate) from glycolysis is used by the cytosolic enzyme glycerol-3-phosphate dehydrogenase [NAD(+)] to synthesize sn-glycerol 3-phosphate. Second, the mitochondrial outer membrane enzyme glycerol-3-phosphate acyltransferase esterifies an acyl-group to the sn-1 position of sn-glycerol 3-phosphate to form 1-acyl-sn-glycerol 3-phosphate (lysophosphatidic acid or LPA). Third, the enzyme 1-acyl-sn-glycerol-3-phosphate acyltransferase converts LPA into phosphatidic acid (PA or 1,2-diacyl-sn-glycerol 3-phosphate) by esterifying an acyl-group to the sn-2 position of the glycerol backbone. PA is then transferred to the inner mitochondrial membrane to continue cardiolipin synthesis. Fourth, magnesium-dependent phosphatidate cytidylyltransferase catalyzes the conversion of PA into CDP-diacylglycerol. Fifth, CDP-diacylglycerol--glycerol-3-phosphate 3-phosphatidyltransferase synthesizes phosphatidylglycerophosphate (PGP). Sixth, phosphatidylglycerophosphatase and protein-tyrosine phosphatase dephosphorylates PGP to form phosphatidylglycerol (PG). Last, cardiolipin synthase catalyzes the synthesis of cardiolipin by transferring a phosphatidyl group from a second CDP-diacylglycerol to PG. It requires a divalent metal cation cofactor.

References:
PMID 15057822, PMID 22673903, PMID 15489334, PMID 15632090